One subsystem of KBase model GCF_000731315.1, a genome-scale metabolic model of Neorhizobium galegae bv. orientalis str. HAMBI 540: 3 reactions and 3 genes.
The model file names no subsystems; reactions are grouped by the subsystem or pathway that their identifiers have in BiGG, VMH, KEGG or MetaCyc, so a group may be only a fragment of its pathway.

1. 6-Amino-2-oxohexanoate cyclation
   2-Oxo-6-aminocaproate -> H2O + H+ + delta1-Piperideine-2-carboxylate  (cytosol)

2. L-Lysine 2,3-aminomutase, EC 5.4.3.2
   L-Lysine <-> L-beta-Lysine  (cytosol)
   Genes: RG540_RS19465

3. Butanoyl-CoA:(acceptor) 2,3-oxidoreductase, EC 1.3.1.44, 1.3.8.1
   NADH + H+ + Crotonyl-CoA -> NAD + Butyryl-CoA  (cytosol)
   Genes: RG540_RS14280 and RG540_RS19280

Genes: RG540_RS19465, RG540_RS14280, RG540_RS19280

Subsystem: Lysine degradation